Fluorobenzoate degradation in Mycobacterium kubicae
Subsystem of 120959.22 (emmamglass/ProbioticsAndWomensHealth), a genome-scale metabolic model of Mycobacterium kubicae. It holds 7 reactions and 12 genes.
The model file names no subsystems; reactions are grouped by the subsystem or pathway that their identifiers have in BiGG, VMH, KEGG or MetaCyc, so a group may be only a fragment of its pathway.
Identifiers like spe:Spro_0243 are KEGG genes, often of other species, which seem to stand in for this genome's matching genes.

- 5-Fluoromuconolactone + H2O <=> F- + 2 H+ + Maleylacetate in the cytosol. 5-fluoromuconolactone lactonohydrolase (EC 3.1.1.45), encoded by spe:Spro_0243 or dpg:DESPIGER_0862 or mfj:MFLOJ_51790 or fri:FraEuI1c_3748 or mfj:MFLOJ_05630 or arh:AHiyo8_61620 or kal:KALB_5842 or mmi:MMAR_1955 or tpx:Turpa_0281 or mcx:BN42_30358 or mshg:MSG_03966.
- 4-Fluoromuconolactone + H2O <=> 2 H+ + F- + Maleylacetate in the cytosol. 4-fluoromuconolactone lactonohydrolase (EC 3.1.1.45), encoded by spe:Spro_0243 or dpg:DESPIGER_0862 or mfj:MFLOJ_51790 or fri:FraEuI1c_3748 or mfj:MFLOJ_05630 or arh:AHiyo8_61620 or kal:KALB_5842 or mmi:MMAR_1955 or tpx:Turpa_0281 or mcx:BN42_30358 or mshg:MSG_03966.
- 4-Fluorobenzoate + NADH + O2 + H+ <=> 4-Fluorocyclohexadiene-cis,cis-1,2-diol-1-carboxylate + NAD in the cytosol. 4-fluorobenzoate,NADH:oxygen oxidoreductase (1,2-hydroxylating) (EC 1.14.12.10), encoded by bge:BC1002_5951.
- 2-Fluorobenzoate + NADH + O2 + H+ <=> 2-Fluorocyclohexadiene-cis,cis-1,2-diol-1-carboxylate + NAD in the cytosol. 2-fluorobenzoate,NADH:oxygen oxidoreductase (1,2-hydroxylating) (EC 1.14.12.10), encoded by bge:BC1002_5951.
- 3-Fluorobenzoate + NADH + O2 + H+ <=> 3-Fluorocyclohexadiene-cis,cis-1,2-diol-1-carboxylate + NAD in the cytosol. 3-fluorobenzoate,NADH:oxygen oxidoreductase (1,2-hydroxylating) (EC 1.14.12.10), encoded by bge:BC1002_5951.
- NADH + O2 + H+ + 2-Fluorobenzoate <=> 6-Fluorocyclohexadiene-cis,cis-1,2-diol-1-carboxylate + NAD in the cytosol. 2-fluorobenzoate,NADH:oxygen oxidoreductase (1,2-hydroxylating) (EC 1.14.12.10), encoded by bge:BC1002_5951.
- NADH + O2 + H+ + 3-Fluorobenzoate <=> 5-Fluorocyclohexadiene-cis,cis-1,2-diol-1-carboxylate + NAD in the cytosol. 3-fluorobenzoate,NADH:oxygen oxidoreductase (1,2-hydroxylating) (EC 1.14.12.10), encoded by bge:BC1002_5951.

Genes: spe:Spro_0243, dpg:DESPIGER_0862, mfj:MFLOJ_51790, fri:FraEuI1c_3748, mfj:MFLOJ_05630, arh:AHiyo8_61620, kal:KALB_5842, mmi:MMAR_1955, tpx:Turpa_0281, mcx:BN42_30358, mshg:MSG_03966, bge:BC1002_5951